Peptide metabolism in Mycobacterium abscessus 6G 0125 R
Subsystem of AGORA2 Mycobacterium abscessus 6G 0125 R, a genome-scale metabolic model of Mycobacterium abscessus 6G 0125 R, version 2.01. It holds 18 reactions and 6 genes.
Reactions are grouped by the subsystem they have in other AGORA2 strains.

1. Hydrolysis of L-alanyl-L-aspartate, EC 3.4.11.23
   L-alanyl-L-aspartate + Water ⇌ L-alanine + L-aspartate  (cytoplasm)
   Genes: HJ83_RS04555 or HJ83_RS10780 or HJ83_RS13835 or HJ83_RS0124785 or HJ83_RS15465 or HJ83_RS21530

2. Hydrolysis of L-alanyl-L-glutamine, EC 3.4.11.23
   L-alanyl-L-glutamine + Water ⇌ L-alanine + L-glutamine  (cytoplasm)
   Genes: HJ83_RS13835 or HJ83_RS10780 or HJ83_RS04555 or HJ83_RS0124785 or HJ83_RS15465 or HJ83_RS21530

3. Hydrolysis of L-alanyl-L-glutamate, EC 3.4.11.23
   L-alanyl-L-glutamate + Water ⇌ L-alanine + L-glutamate  (cytoplasm)
   Genes: HJ83_RS13835 or HJ83_RS04555 or HJ83_RS10780 or HJ83_RS0124785 or HJ83_RS15465 or HJ83_RS21530

4. Hydrolysis of L-alanylglycine, EC 3.4.11.23
   L-alanylglycine + Water ⇌ L-alanine + Glycine  (cytoplasm)
   Genes: HJ83_RS13835 or HJ83_RS10780 or HJ83_RS04555 or HJ83_RS0124785 or HJ83_RS15465 or HJ83_RS21530

5. Hydrolysis of L-alanyl-L-histidine, EC 3.4.11.23
   L-alanyl-L-histidine + Water ⇌ L-alanine + L-histidine  (cytoplasm)
   Genes: HJ83_RS04555 or HJ83_RS10780 or HJ83_RS13835 or HJ83_RS0124785 or HJ83_RS15465 or HJ83_RS21530

6. Hydrolysis of L-alanyl-L-leucine, EC 3.4.11.23
   L-alanyl-L-leucine + Water ⇌ L-alanine + L-leucine  (cytoplasm)
   Genes: HJ83_RS10780 or HJ83_RS04555 or HJ83_RS13835 or HJ83_RS0124785 or HJ83_RS15465 or HJ83_RS21530

7. Hydrolysis of L-alanyl-L-threonine, EC 3.4.11.23
   L-alanyl-L-threonine + Water ⇌ L-alanine + L-threonine  (cytoplasm)
   Genes: HJ83_RS13835 or HJ83_RS04555 or HJ83_RS10780 or HJ83_RS0124785 or HJ83_RS15465 or HJ83_RS21530

8. Hydrolysis of L-methionyl-L-alanine, EC 3.4.11.23
   Water + L-methionyl-L-alanine ⇌ L-alanine + L-methionine  (cytoplasm)
   Genes: HJ83_RS13835 or HJ83_RS04555 or HJ83_RS10780 or HJ83_RS0124785 or HJ83_RS15465 or HJ83_RS21530

9. Hydrolysis of Glycyl-L-methionine, EC 3.4.11.23
   Glycyl-L-methionine + Water ⇌ Glycine + L-methionine  (cytoplasm)
   Genes: HJ83_RS10780 or HJ83_RS04555 or HJ83_RS13835 or HJ83_RS0124785 or HJ83_RS15465 or HJ83_RS21530

10. Hydrolysis of Glycyl-L-asparagine, EC 3.4.11.23
   Glycyl-L-asparagine + Water ⇌ L-asparagine + Glycine  (cytoplasm)
   Genes: HJ83_RS13835 or HJ83_RS04555 or HJ83_RS10780 or HJ83_RS0124785 or HJ83_RS15465 or HJ83_RS21530

11. Hydrolysis of Glycyl-L-aspartate, EC 3.4.11.23
   Glycyl-L-aspartate + Water ⇌ L-aspartate + Glycine  (cytoplasm)
   Genes: HJ83_RS13835 or HJ83_RS10780 or HJ83_RS04555 or HJ83_RS0124785 or HJ83_RS15465 or HJ83_RS21530

12. Hydrolysis of Glycyl-L-glutamine, EC 3.4.11.23
   Glycyl-L-glutamine + Water ⇌ L-glutamine + Glycine  (cytoplasm)
   Genes: HJ83_RS04555 or HJ83_RS10780 or HJ83_RS13835 or HJ83_RS0124785 or HJ83_RS15465 or HJ83_RS21530

13. Hydrolysis of Glycyl-L-glutamate, EC 3.4.11.23
   Glycyl-L-glutamate + Water ⇌ L-glutamate + Glycine  (cytoplasm)
   Genes: HJ83_RS04555 or HJ83_RS10780 or HJ83_RS13835 or HJ83_RS0124785 or HJ83_RS15465 or HJ83_RS21530

14. Hydrolysis of Glycylleucine, EC 3.4.11.2
   Glycylleucine + Water ⇌ Glycine + L-leucine  (cytoplasm)
   Genes: HJ83_RS10780 or HJ83_RS04555 or HJ83_RS13835 or HJ83_RS0124785 or HJ83_RS15465 or HJ83_RS21530

15. Hydrolysis of Glycylphenylalanine, EC 3.4.11.2
   Glycylphenylalanine + Water ⇌ Glycine + L-phenylalanine  (cytoplasm)
   Genes: HJ83_RS13835 or HJ83_RS04555 or HJ83_RS10780 or HJ83_RS0124785 or HJ83_RS15465 or HJ83_RS21530

16. Hydrolysis of Prolylglycine, EC 3.4.13.18
   Glycylproline + Water ⇌ Glycine + L-proline  (cytoplasm)
   Genes: HJ83_RS13835 or HJ83_RS10780 or HJ83_RS04555 or HJ83_RS0124785 or HJ83_RS15465 or HJ83_RS21530

17. Hydrolysis of Glycyl-L-tyrosine, EC 3.4.11.23
   Glycyl-L-tyrosine + Water ⇌ Glycine + L-tyrosine  (cytoplasm)
   Genes: HJ83_RS04555 or HJ83_RS10780 or HJ83_RS13835 or HJ83_RS0124785 or HJ83_RS15465 or HJ83_RS21530

18. Gly-Cys aminopeptidase
   Gly-Cys + Water → L-cysteine + Glycine  (cytoplasm)
   Genes: HJ83_RS13835 or HJ83_RS10780 or HJ83_RS04555 or HJ83_RS0124785 or HJ83_RS15465 or HJ83_RS21530

Genes: HJ83_RS04555, HJ83_RS10780, HJ83_RS13835, HJ83_RS0124785, HJ83_RS15465, HJ83_RS21530